A KEGG organism pathway
Organism: Prunus persica (peach) (Eukaryotes > Plants > Eudicots > Rose family) (part 1 of 5)
The steps and any description are KEGG's general ones. This genome's genes are matched to them by orthology.

## Reaction sequence 1 (genes listed for only part of it)
1) (S)-2,3-Epoxysqualene <=> Cycloartenol (R03200, EC 5.4.99.8). Catalysed by cycloartenol synthase: 18781706, 18790596, 18791718.
2) Cycloartenol <=> 24-Methylidenecycloartanol. Cycloartenol + S-Adenosyl-L-methionine <=> 24-Methylidenecycloartanol + S-Adenosyl-L-homocysteine (R07481, EC 2.1.1.41). Catalysed by sterol 24-C-methyltransferase: 18785581.
3) 24-Methylidenecycloartanol <=> 3beta-Hydroxy-4beta,14alpha-dimethyl-9beta,19-cyclo-5alpha-ergost-24(24(1))-en-4alpha-carboxylate. 24-Methylidenecycloartanol + 6 Ferrocytochrome b5 + 3 Oxygen + 6 H+ <=> 3beta-Hydroxy-4beta,14alpha-dimethyl-9beta,19-cyclo-5alpha-ergost-24(24(1))-en-4alpha-carboxylate + 6 Ferricytochrome b5 + 4 H2O (R12377, EC 1.14.18.10). Catalysed by plant 4,4-dimethylsterol C-4alpha-methyl-monooxygenase: 18778059, 18785578.
4) 3beta-Hydroxy-4beta,14alpha-dimethyl-9beta,19-cyclo-5alpha-ergost-24(24(1))-en-4alpha-carboxylate <=> Cycloeucalenone. 3beta-Hydroxy-4beta,14alpha-dimethyl-9beta,19-cyclo-5alpha-ergost-24(24(1))-en-4alpha-carboxylate + NAD+ <=> Cycloeucalenone + NADH + CO2 + H+ (R12371, EC 1.1.1.418). Catalysed by plant 3beta-hydroxysteroid-4alpha-carboxylate 3-dehydrogenase: 18791941, 18793760.
5) Cycloeucalenone <=> Cycloeucalenol. Reaction R12399. No gene is listed for this step.
6) Cycloeucalenol <=> Obtusifoliol (R03775, EC 5.5.1.9). Catalysed by cycloeucalenol cycloisomerase: 18777316.
7) Obtusifoliol <=> 4alpha-Methyl-5alpha-ergosta-8,14,24(28)-trien-3beta-ol. Obtusifoliol + 3 [Reduced NADPH---hemoprotein reductase] + 3 Oxygen <=> 4alpha-Methyl-5alpha-ergosta-8,14,24(28)-trien-3beta-ol + Formate + 3 [Oxidized NADPH---hemoprotein reductase] + 4 H2O (R05731, EC 1.14.14.154). Catalysed by sterol 14alpha-demethylase: 18790148.
8) 4alpha-Methyl-5alpha-ergosta-8,14,24(28)-trien-3beta-ol <=> 4alpha-Methylfecosterol. 4alpha-Methyl-5alpha-ergosta-8,14,24(28)-trien-3beta-ol + NADPH + H+ <=> 4alpha-Methylfecosterol + NADP+ (R07483, EC 1.3.1.70). Catalysed by Delta14-sterol reductase: 18766276, 18771694.
9) 4alpha-Methylfecosterol <=> 24-Methylenelophenol (R07484, EC 5.3.3.5). Catalysed by cholestenol Delta-isomerase: 18793484.
10) 24-Methylenelophenol <=> 24-Ethylidenelophenol. S-Adenosyl-L-methionine + 24-Methylenelophenol <=> S-Adenosyl-L-homocysteine + 24-Ethylidenelophenol (R05776, EC 2.1.1.143). Catalysed by 24-methylenesterol C-methyltransferase: 18788663.
11) 24-Ethylidenelophenol <=> 4alpha-Carboxy-stigmasta-7,24(24(1))-dien-3beta-ol. 24-Ethylidenelophenol + 6 Ferrocytochrome b5 + 3 Oxygen + 6 H+ <=> 4alpha-Carboxy-stigmasta-7,24(24(1))-dien-3beta-ol + 6 Ferricytochrome b5 + 4 H2O (R12379, EC 1.14.18.11). Catalysed by plant 4alpha-monomethylsterol monooxygenase: 18773152.
12) 4alpha-Carboxy-stigmasta-7,24(24(1))-dien-3beta-ol <=> Avenastenone. 4alpha-Carboxy-stigmasta-7,24(24(1))-dien-3beta-ol + NAD+ <=> Avenastenone + NADH + CO2 + H+ (R12376, EC 1.1.1.418). Catalysed by plant 3beta-hydroxysteroid-4alpha-carboxylate 3-dehydrogenase: 18791941, 18793760.
13) Avenastenone <=> Delta7-Avenasterol. Reaction R12401. No gene is listed for this step.
14) Delta7-Avenasterol <=> 5-Dehydroavenasterol. Delta7-Avenasterol + 2 Ferrocytochrome b5 + Oxygen + 2 H+ <=> 5-Dehydroavenasterol + 2 Ferricytochrome b5 + 2 H2O (R07486, EC 1.14.19.20). Catalysed by Delta7-sterol 5-desaturase: 18783760.
15) 5-Dehydroavenasterol <=> Isofucosterol (R07487, EC 1.3.1.21). Catalysed by 7-dehydrocholesterol reductase: 18783828.
16) Isofucosterol <=> beta-Sitosterol. Isofucosterol + NADPH + H+ <=> beta-Sitosterol + NADP+ (R07488, EC 1.3.1.-). Catalysed by Delta24-sterol reductase: 18793320.
17) From the product of step 9: 24-Methylenelophenol <=> 3beta-Hydroxyergosta-7,24(24(1))-dien-4alpha-carboxylate. 24-Methylenelophenol + 6 Ferrocytochrome b5 + 3 Oxygen + 6 H+ <=> 3beta-Hydroxyergosta-7,24(24(1))-dien-4alpha-carboxylate + 6 Ferricytochrome b5 + 4 H2O (R12378, EC 1.14.18.11). Catalysed by plant 4alpha-monomethylsterol monooxygenase: 18773152.
18) 3beta-Hydroxyergosta-7,24(24(1))-dien-4alpha-carboxylate <=> Episterone. 3beta-Hydroxyergosta-7,24(24(1))-dien-4alpha-carboxylate + NAD+ <=> Episterone + NADH + CO2 + H+ (R12375, EC 1.1.1.418). Catalysed by plant 3beta-hydroxysteroid-4alpha-carboxylate 3-dehydrogenase: 18791941, 18793760.
19) Episterone <=> Episterol. Reaction R12400. No gene is listed for this step.
20) Episterol <=> 5-Dehydroepisterol. Episterol + 2 Ferrocytochrome b5 + Oxygen + 2 H+ <=> 5-Dehydroepisterol + 2 Ferricytochrome b5 + 2 H2O (R07491, EC 1.14.19.20). Catalysed by Delta7-sterol 5-desaturase: 18783760.
21) 5-Dehydroepisterol <=> 24-Methylenecholesterol (R07492, EC 1.3.1.21). Catalysed by 7-dehydrocholesterol reductase: 18783828.
22) 24-Methylenecholesterol <=> Campesterol. 24-Methylenecholesterol + NADPH + H+ <=> Campesterol + NADP+ (R07493, EC 1.3.1.-). Catalysed by Delta24-sterol reductase: 18793320.

## Reaction sequence 2 (genes listed for only part of it)
1) (9Z,12Z,15Z)-Octadecatrienoic acid <=> 13(S)-HPOT. (9Z,12Z,15Z)-Octadecatrienoic acid + Oxygen <=> 13(S)-HPOT (R07869, EC 1.13.11.12). Catalysed by lipoxygenase: 18766622, 18773995, 18781374, 18783171, 18784763, 18787140, 18787524, 18793349.
2) 13(S)-HPOT <=> (9Z,15Z)-(13S)-12,13-Epoxyoctadeca-9,11,15-trienoic acid. 13(S)-HPOT <=> (9Z,15Z)-(13S)-12,13-Epoxyoctadeca-9,11,15-trienoic acid + H2O (R07863, EC 4.2.1.92). Catalysed by hydroperoxide dehydratase: 18768766, 18789632.
3) (9Z,15Z)-(13S)-12,13-Epoxyoctadeca-9,11,15-trienoic acid <=> (9S,13S,15Z)-12-Oxophyto-10,15-dienoate (R03402, EC 5.3.99.6). Catalysed by allene oxide cyclase: 18783318, 18788592.
4) (9S,13S,15Z)-12-Oxophyto-10,15-dienoate <=> (9S,13S,15Z)-12-Oxo-10,11-dihydrophyto-15-enoate. (9S,13S,15Z)-12-Oxo-10,11-dihydrophyto-15-enoate + NADP+ <=> (9S,13S,15Z)-12-Oxophyto-10,15-dienoate + NADPH + H+ (R03401, EC 1.3.1.42). Catalysed by 12-oxophytodienoic acid reductase: 18771540, 18789103, 18789775, 18789777, 18789812, 18789813, 18789827, 18790624, 18790990, 18793087.
5) (9S,13S,15Z)-12-Oxo-10,11-dihydrophyto-15-enoate <=> OPC8-CoA. ATP + (9S,13S,15Z)-12-Oxo-10,11-dihydrophyto-15-enoate + CoA <=> AMP + Diphosphate + OPC8-CoA (R07887, EC 6.2.1.-). Catalysed by OPC-8:0 CoA ligase 1: 18784640, 18793859.
6) OPC8-CoA <=> trans-2-Enoyl-OPC8-CoA. OPC8-CoA + FAD <=> trans-2-Enoyl-OPC8-CoA + FADH2 (R07888, EC 1.3.3.6). Catalysed by acyl-CoA oxidase: 18769254, 18774067, 18775205, 18776752, 18779762.
7) trans-2-Enoyl-OPC8-CoA <=> 3-Oxo-OPC8-CoA. 3-Hydroxy-OPC8-CoA <=> trans-2-Enoyl-OPC8-CoA + H2O (R07889, EC 4.2.1.17). Catalysed by enoyl-CoA hydratase/3-hydroxyacyl-CoA dehydrogenase: 18769834, 18792635. Alternatively: 3-Hydroxy-OPC8-CoA + NAD+ <=> 3-Oxo-OPC8-CoA + NADH + H+ (R07890, EC 1.1.1.211, 1.1.1.35). Catalysed by enoyl-CoA hydratase/3-hydroxyacyl-CoA dehydrogenase: 18769834, 18792635.
8) 3-Oxo-OPC8-CoA <=> OPC6-CoA. OPC6-CoA + Acetyl-CoA <=> CoA + 3-Oxo-OPC8-CoA (R07891, EC 2.3.1.16). Catalysed by acetyl-CoA acyltransferase 1: 18767163, 18788473.
9) OPC6-CoA <=> trans-2-Enoyl-OPC6-CoA. OPC6-CoA + FAD <=> trans-2-Enoyl-OPC6-CoA + FADH2 (R07892, EC 1.3.3.6). Catalysed by acyl-CoA oxidase: 18769254, 18774067, 18775205, 18776752, 18779762.
10) trans-2-Enoyl-OPC6-CoA <=> 3-Oxo-OPC6-CoA. 3-Hydroxy-OPC6-CoA <=> trans-2-Enoyl-OPC6-CoA + H2O (R07893, EC 4.2.1.17). Catalysed by enoyl-CoA hydratase/3-hydroxyacyl-CoA dehydrogenase: 18769834, 18792635. Alternatively: 3-Hydroxy-OPC6-CoA + NAD+ <=> 3-Oxo-OPC6-CoA + NADH + H+ (R07894, EC 1.1.1.211, 1.1.1.35). Catalysed by enoyl-CoA hydratase/3-hydroxyacyl-CoA dehydrogenase: 18769834, 18792635.
11) 3-Oxo-OPC6-CoA <=> OPC4-CoA. OPC4-CoA + Acetyl-CoA <=> CoA + 3-Oxo-OPC6-CoA (R07895, EC 2.3.1.16). Catalysed by acetyl-CoA acyltransferase 1: 18767163, 18788473.
12) OPC4-CoA <=> trans-2-Enoyl-OPC4-CoA. OPC4-CoA + FAD <=> trans-2-Enoyl-OPC4-CoA + FADH2 (R07896, EC 1.3.3.6). Catalysed by acyl-CoA oxidase: 18769254, 18774067, 18775205, 18776752, 18779762.
13) trans-2-Enoyl-OPC4-CoA <=> 3-Oxo-OPC4-CoA. 3-Hydroxy-OPC4-CoA <=> trans-2-Enoyl-OPC4-CoA + H2O (R07897, EC 4.2.1.17). Catalysed by enoyl-CoA hydratase/3-hydroxyacyl-CoA dehydrogenase: 18769834, 18792635. Alternatively: 3-Hydroxy-OPC4-CoA + NAD+ <=> 3-Oxo-OPC4-CoA + NADH + H+ (R07898, EC 1.1.1.211, 1.1.1.35). Catalysed by enoyl-CoA hydratase/3-hydroxyacyl-CoA dehydrogenase: 18769834, 18792635.
14) 3-Oxo-OPC4-CoA <=> (+)-7-Isojasmonic acid CoA. (+)-7-Isojasmonic acid CoA + Acetyl-CoA <=> CoA + 3-Oxo-OPC4-CoA (R07899, EC 2.3.1.16). Catalysed by acetyl-CoA acyltransferase 1: 18767163, 18788473.
15) (+)-7-Isojasmonic acid CoA => (+)-7-Isojasmonic acid. Reaction R07902. No gene is listed for this step.

## Reaction sequence 3 (genes listed for only part of it)
1) L-Phenylalanine <=> trans-Cinnamate. L-Phenylalanine <=> trans-Cinnamate + Ammonia (R00697, EC 4.3.1.24). Catalysed by phenylalanine ammonia-lyase: 18772065, 18784865.
2) trans-Cinnamate <=> 4-Coumarate. trans-Cinnamate + [Reduced NADPH---hemoprotein reductase] + Oxygen <=> 4-Coumarate + [Oxidized NADPH---hemoprotein reductase] + H2O (R02253, EC 1.14.14.91). Catalysed by trans-cinnamate 4-monooxygenase: 18772818, 18791756.
3) New starting compound: L-Tyrosine <=> 4-Coumarate. Reaction R00737. No gene is listed for this step.
4) 4-Coumarate <=> p-Coumaroyl-CoA. ATP + 4-Coumarate + CoA <=> AMP + Diphosphate + p-Coumaroyl-CoA (R01616, EC 6.2.1.12). Catalysed by 4-coumarate--CoA ligase: 18767376, 18769172, 18770881, 18772555, 18775759, 18775963, 18781615, 18786755, 18791728, 18792004, 18792923.
5) p-Coumaroyl-CoA <=> 4-Hydroxycinnamyl aldehyde. 4-Hydroxycinnamyl aldehyde + CoA + NADP+ <=> p-Coumaroyl-CoA + NADPH + H+ (R01615, EC 1.2.1.44). Catalysed by cinnamoyl-CoA reductase: 18782836, 18783603, 18784457.
6) 4-Hydroxycinnamyl aldehyde <=> 4-Coumaryl alcohol. 4-Hydroxycinnamyl aldehyde + NADPH + H+ <=> 4-Coumaryl alcohol + NADP+ (R07437, EC 1.1.1.195). Catalysed by cinnamyl-alcohol dehydrogenase: 18767368, 18767388, 18777851, 18780288, 18784198, 18790446; cinnamyl-alcohol dehydrogenase: 18778395, 18779389.
7) From the product of step 4: p-Coumaroyl-CoA <=> 4-Coumaroylshikimate. p-Coumaroyl-CoA + Shikimate <=> CoA + 4-Coumaroylshikimate (R02416, EC 2.3.1.133). Catalysed by shikimate O-hydroxycinnamoyltransferase: 109946874, 109948145, 109948832, 109948912, 109950432, 18772575, 18779361, 18781918, 18781919, 18782712, 18782933, 18783095, 18783187, 18784459, 18790787.
8) 4-Coumaroylshikimate <=> 5-O-Caffeoylshikimic acid. 4-Coumaroylshikimate + [Reduced NADPH---hemoprotein reductase] + Oxygen <=> 5-O-Caffeoylshikimic acid + [Oxidized NADPH---hemoprotein reductase] + H2O (R06582, EC 1.14.14.96). Catalysed by 5-O-(4-coumaroyl)-D-quinate 3'-monooxygenase: 18789678, 18789708, 18789709, 18792412.
9) 5-O-Caffeoylshikimic acid <=> Caffeoyl-CoA. 5-O-Caffeoylshikimic acid + CoA <=> Caffeoyl-CoA + Shikimate (R07433, EC 2.3.1.133). Catalysed by shikimate O-hydroxycinnamoyltransferase: 109946874, 109948145, 109948832, 109948912, 109950432, 18772575, 18779361, 18781918, 18781919, 18782712, 18782933, 18783095, 18783187, 18784459, 18790787.
10) Caffeoyl-CoA <=> Feruloyl-CoA. S-Adenosyl-L-methionine + Caffeoyl-CoA <=> S-Adenosyl-L-homocysteine + Feruloyl-CoA (R01942, EC 2.1.1.104). Catalysed by caffeoyl-CoA O-methyltransferase: 109946237, 18767560, 18771033, 18786011.
11) Feruloyl-CoA <=> Coniferyl aldehyde. Coniferyl aldehyde + CoA + NADP+ <=> Feruloyl-CoA + NADPH + H+ (R02193, EC 1.2.1.44). Catalysed by cinnamoyl-CoA reductase: 18782836, 18783603, 18784457.
12) Coniferyl aldehyde <=> Coniferyl alcohol. Coniferyl alcohol + NADP+ <=> Coniferyl aldehyde + NADPH + H+ (R02593, EC 1.1.1.195). Catalysed by cinnamyl-alcohol dehydrogenase: 18767368, 18767388, 18777851, 18780288, 18784198, 18790446; cinnamyl-alcohol dehydrogenase: 18778395, 18779389.
13) From the product of step 11: Coniferyl aldehyde <=> 5-Hydroxyconiferaldehyde. Coniferyl aldehyde + NADPH + H+ + Oxygen <=> 5-Hydroxyconiferaldehyde + NADP+ + H2O (R06572, EC 1.14.13.-). Catalysed by ferulate-5-hydroxylase: 18768550, 18771703.
14) 5-Hydroxyconiferaldehyde <=> Sinapoyl aldehyde. 5-Hydroxyconiferaldehyde + S-Adenosyl-L-methionine <=> Sinapoyl aldehyde + S-Adenosyl-L-homocysteine (R06576, EC 2.1.1.68). Catalysed by caffeic acid 3-O-methyltransferase / acetylserotonin O-methyltransferase / flavone 3'-O-methyltransferase: 18776084, 18784868, 18786300, 18786738, 18786962, 18787303, 18790301.
15) Sinapoyl aldehyde <=> Sinapyl alcohol. Sinapyl alcohol + NADP+ <=> Sinapoyl aldehyde + NADPH + H+ (R03918, EC 1.1.1.195). Catalysed by cinnamyl-alcohol dehydrogenase: 18767368, 18767388, 18777851, 18780288, 18784198, 18790446; cinnamyl-alcohol dehydrogenase: 18778395, 18779389.

## Reaction sequence 4
1) Phytyl diphosphate + Homogentisate <=> 2-Methyl-6-phytylquinol. Phytyl diphosphate + Homogentisate <=> 2-Methyl-6-phytylquinol + Diphosphate + CO2 (R07500, EC 2.5.1.115). Catalysed by homogentisate phytyltransferase / homogentisate geranylgeranyltransferase: 18788573, 18792275.
2) 2-Methyl-6-phytylquinol <=> 2,3-Dimethyl-5-phytylquinol. 2-Methyl-6-phytylquinol + S-Adenosyl-L-methionine <=> 2,3-Dimethyl-5-phytylquinol + S-Adenosyl-L-homocysteine (R07501, EC 2.1.1.295). Catalysed by MPBQ/MSBQ methyltransferase: 18767488, 18790101.
3) 2,3-Dimethyl-5-phytylquinol <=> gamma-Tocopherol (R07502, EC 5.5.1.24). Catalysed by tocopherol cyclase: 18791199.
4) gamma-Tocopherol <=> alpha-Tocopherol. S-Adenosyl-L-methionine + gamma-Tocopherol <=> S-Adenosyl-L-homocysteine + alpha-Tocopherol (R07236, EC 2.1.1.95). Catalysed by tocopherol O-methyltransferase: 18769165.
5) From the product of step 1: 2-Methyl-6-phytylquinol <=> delta-Tocopherol (R07503, EC 5.5.1.24). Catalysed by tocopherol cyclase: 18791199.
6) delta-Tocopherol <=> beta-Tocopherol. delta-Tocopherol + S-Adenosyl-L-methionine <=> beta-Tocopherol + S-Adenosyl-L-homocysteine (R07504, EC 2.1.1.95). Catalysed by tocopherol O-methyltransferase: 18769165.
7) From the substrate of step 1: Geranylgeranyl diphosphate + Homogentisate <=> 6-Geranylgeranyl-2-methylbenzene-1,4-diol. Geranylgeranyl diphosphate + Homogentisate <=> Diphosphate + 6-Geranylgeranyl-2-methylbenzene-1,4-diol + CO2 (R10708, EC 2.5.1.116). Catalysed by homogentisate phytyltransferase / homogentisate geranylgeranyltransferase: 18788573, 18792275.
8) 6-Geranylgeranyl-2-methylbenzene-1,4-diol <=> 6-Geranylgeranyl-2,3-dimethylbenzene-1,4-diol. S-Adenosyl-L-methionine + 6-Geranylgeranyl-2-methylbenzene-1,4-diol <=> S-Adenosyl-L-homocysteine + 6-Geranylgeranyl-2,3-dimethylbenzene-1,4-diol (R10710, EC 2.1.1.295). Catalysed by MPBQ/MSBQ methyltransferase: 18767488, 18790101.
9) 6-Geranylgeranyl-2,3-dimethylbenzene-1,4-diol <=> gamma-Tocotrienol. gamma-Tocotrienol <=> 6-Geranylgeranyl-2,3-dimethylbenzene-1,4-diol (R10624, EC 5.5.1.24). Catalysed by tocopherol cyclase: 18791199.
10) gamma-Tocotrienol <=> alpha-Tocotrienol. S-Adenosyl-L-methionine + gamma-Tocotrienol <=> S-Adenosyl-L-homocysteine + alpha-Tocotrienol (R10491, EC 2.1.1.95). Catalysed by tocopherol O-methyltransferase: 18769165.
11) From the product of step 7: 6-Geranylgeranyl-2-methylbenzene-1,4-diol <=> delta-Tocotrienol. delta-Tocotrienol <=> 6-Geranylgeranyl-2-methylbenzene-1,4-diol (R10623, EC 5.5.1.24). Catalysed by tocopherol cyclase: 18791199.
12) delta-Tocotrienol <=> beta-Tocotrienol. S-Adenosyl-L-methionine + delta-Tocotrienol <=> S-Adenosyl-L-homocysteine + beta-Tocotrienol (R10492, EC 2.1.1.95). Catalysed by tocopherol O-methyltransferase: 18769165.

## Reaction sequence 5 (genes listed for only part of it)
1) Geranylgeranyl diphosphate <=> Prephytoene diphosphate. 2 Geranylgeranyl diphosphate <=> Diphosphate + Prephytoene diphosphate (R02065, EC 2.5.1.32). Catalysed by 15-cis-phytoene synthase: 18772561, 18783695, 18784309.
2) Prephytoene diphosphate <=> 15-cis-Phytoene. Prephytoene diphosphate <=> Diphosphate + 15-cis-Phytoene (R04218, EC 2.5.1.32). Catalysed by 15-cis-phytoene synthase: 18772561, 18783695, 18784309.
3) 15-cis-Phytoene <=> 15,9'-dicis-Phytofluene. 15-cis-Phytoene + Plastoquinone <=> 15,9'-dicis-Phytofluene + Plastoquinol (R09653, EC 1.3.5.5). Catalysed by 15-cis-phytoene desaturase: 18788299.
4) 15,9'-dicis-Phytofluene <=> 9,15,9'-tricis-zeta-Carotene. 15,9'-dicis-Phytofluene + Plastoquinone <=> 9,15,9'-tricis-zeta-Carotene + Plastoquinol (R09654, EC 1.3.5.5). Catalysed by 15-cis-phytoene desaturase: 18788299.
5) 9,15,9'-tricis-zeta-Carotene <=> 9,9'-dicis-zeta-Carotene (R09655, EC 5.2.1.12). Catalysed by zeta-carotene isomerase: 18790341.
6) 9,9'-dicis-zeta-Carotene <=> 7,9,9'-tricis-Neurosporene. 9,9'-dicis-zeta-Carotene + Quinone <=> 7,9,9'-tricis-Neurosporene + Hydroquinone (R09656, EC 1.3.5.6). Catalysed by zeta-carotene desaturase: 18772557.
7) 7,9,9'-tricis-Neurosporene <=> 7,9,7',9'-tetracis-Lycopene. 7,9,9'-tricis-Neurosporene + Quinone <=> 7,9,7',9'-tetracis-Lycopene + Hydroquinone (R09658, EC 1.3.5.6). Catalysed by zeta-carotene desaturase: 18772557.
8) 7,9,7',9'-tetracis-Lycopene <=> Lycopene (R07512, EC 5.2.1.13). Catalysed by prolycopene isomerase: 18770912.
9) From the product of step 2: 15-cis-Phytoene <=> all-trans-Phytofluene. Reaction R09692. No gene is listed for this step.
10) all-trans-Phytofluene <=> all-trans-zeta-Carotene. all-trans-Phytofluene + Acceptor <=> all-trans-zeta-Carotene + Reduced acceptor (R04787, EC 1.3.5.5). Catalysed by 15-cis-phytoene desaturase: 18788299.
11) all-trans-zeta-Carotene <=> all-trans-Neurosporene. all-trans-zeta-Carotene + Reduced acceptor + Oxygen <=> all-trans-Neurosporene + 2 H2O + Acceptor (R04798, EC 1.3.5.6). Catalysed by zeta-carotene desaturase: 18772557.
12) all-trans-Neurosporene <=> Lycopene. all-trans-Neurosporene + Reduced acceptor + Oxygen <=> Lycopene + Acceptor + 2 H2O (R04800, EC 1.3.5.6). Catalysed by zeta-carotene desaturase: 18772557.

## Reaction sequence 6
1) D-Ribulose 1,5-bisphosphate <=> 2-Phosphoglycolate + 3-Phospho-D-glycerate. D-Ribulose 1,5-bisphosphate + Oxygen <=> 3-Phospho-D-glycerate + 2-Phosphoglycolate (R03140, EC 4.1.1.39). Catalysed by ribulose-bisphosphate carboxylase large chain: rbcL (9978733); ribulose-bisphosphate carboxylase small chain: 18783492, 18789951, 18793848.
2) 2-Phosphoglycolate <=> Glycolate. 2-Phosphoglycolate + H2O <=> Glycolate + Orthophosphate (R01334, EC 3.1.3.18). Catalysed by phosphoglycolate phosphatase: 18775585, 18778328, 18785342.
3) Glycolate + Oxygen <=> Glyoxylate + Hydrogen peroxide (R00475, EC 1.1.3.15). Catalysed by (S)-2-hydroxy-acid oxidase: 109947425, 18778995, 18779102, 18782817.
4) Hydrogen peroxide <=> Oxygen. 2 Hydrogen peroxide <=> Oxygen + 2 H2O (R00009, EC 1.11.1.6). Catalysed by catalase: 18776773, 18777304.
5) From the product of step 3: Glyoxylate + L-Glutamate <=> 2-Oxoglutarate + Glycine. Glycine + 2-Oxoglutarate <=> Glyoxylate + L-Glutamate (R00372, EC 2.6.1.4, 2.6.1.44). Catalysed by alanine-glyoxylate transaminase / (R)-3-amino-2-methylpropionate-pyruvate transaminase: 18774709, 18774891, 18792092; alanine-glyoxylate transaminase / serine-glyoxylate transaminase / serine-pyruvate transaminase: 18781078; glutamate--glyoxylate aminotransferase: 18788891.
- Alternative to step 5: Glyoxylate => Glycine. L-Alanine + Glyoxylate <=> Pyruvate + Glycine (R00369, EC 2.6.1.44). Catalysed by alanine-glyoxylate transaminase / (R)-3-amino-2-methylpropionate-pyruvate transaminase: 18774709, 18774891, 18792092; alanine-glyoxylate transaminase / serine-glyoxylate transaminase / serine-pyruvate transaminase: 18781078; glutamate--glyoxylate aminotransferase: 18788891.
6) Glycine <=> L-Serine. 5,10-Methylenetetrahydrofolate + Glycine + H2O <=> Tetrahydrofolate + L-Serine (R00945, EC 2.1.2.1). Catalysed by glycine hydroxymethyltransferase: 18766436, 18774648, 18781854, 18791514, 18792086, 18792728, 18793358.
7) L-Serine + Glyoxylate <=> Hydroxypyruvate + Glycine (R00588, EC 2.6.1.45). Catalysed by alanine-glyoxylate transaminase / serine-glyoxylate transaminase / serine-pyruvate transaminase: 18781078.
8) Hydroxypyruvate <=> D-Glycerate. D-Glycerate + NAD+ <=> Hydroxypyruvate + NADH + H+ (R01388, EC 1.1.1.29, 1.1.1.81). Catalysed by glycerate dehydrogenase: 18766854, 18770318; glyoxylate/hydroxypyruvate reductase: 109947468, 18785893, 18786725, 18787292, 18787444. Alternatively: D-Glycerate + NADP+ <=> Hydroxypyruvate + NADPH + H+ (R01392, EC 1.1.1.79, 1.1.1.81). Catalysed by glyoxylate/hydroxypyruvate reductase: 109947468, 18785893, 18786725, 18787292, 18787444; glyoxylate/succinic semialdehyde reductase: 18769728, 18782190.
9) D-Glycerate <=> 3-Phospho-D-glycerate. ATP + D-Glycerate <=> ADP + 3-Phospho-D-glycerate (R01514, EC 2.7.1.31). Catalysed by D-glycerate 3-kinase: 18782619.
10) From the product of step 7: Glycine <=> Ammonia. Glycine + Tetrahydrofolate + NAD+ <=> 5,10-Methylenetetrahydrofolate + Ammonia + CO2 + NADH + H+ (R01221, EC 1.4.1.27). Catalysed by glycine cleavage system P protein (glycine dehydrogenase): 18788414; dihydrolipoyl dehydrogenase: 18789271, 18793393; glycine cleavage system T protein (aminomethyltransferase): 18779746; glycine cleavage system H protein: 18777607, 18781505.

## Reaction sequence 7
1) Pyruvate <=> (S)-2-Acetolactate. (S)-2-Acetolactate + CO2 <=> 2 Pyruvate (R00226, EC 2.2.1.6). Catalysed by acetolactate synthase I/II/III large subunit: 18768072, 18776654; acetolactate synthase I/III small subunit: 18769654, 18779919.
2) (S)-2-Acetolactate <=> 3-Hydroxy-3-methyl-2-oxobutanoic acid (R05071, EC 1.1.1.86). Catalysed by ketol-acid reductoisomerase: 18781215.
3) 3-Hydroxy-3-methyl-2-oxobutanoic acid <=> (R)-2,3-Dihydroxy-3-methylbutanoate. (R)-2,3-Dihydroxy-3-methylbutanoate + NADP+ <=> 3-Hydroxy-3-methyl-2-oxobutanoic acid + NADPH + H+ (R04440, EC 1.1.1.86). Catalysed by ketol-acid reductoisomerase: 18781215.
- Alternative to steps 2-3: (S)-2-Acetolactate => (R)-2,3-Dihydroxy-3-methylbutanoate. (R)-2,3-Dihydroxy-3-methylbutanoate + NADP+ <=> (S)-2-Acetolactate + NADPH + H+ (R04439, EC 1.1.1.86). Catalysed by ketol-acid reductoisomerase: 18781215.
4) (R)-2,3-Dihydroxy-3-methylbutanoate <=> 3-Methyl-2-oxobutanoic acid. (R)-2,3-Dihydroxy-3-methylbutanoate <=> 3-Methyl-2-oxobutanoic acid + H2O (R04441, EC 4.2.1.9). Catalysed by dihydroxy-acid dehydratase: 18789488.
5) 3-Methyl-2-oxobutanoic acid <=> L-Valine. L-Valine + 2-Oxoglutarate <=> 3-Methyl-2-oxobutanoic acid + L-Glutamate (R01214, EC 2.6.1.42). Catalysed by branched-chain amino acid aminotransferase: 18766367, 18767948, 18773202, 18789451, 18790912.
6) New starting compound: 2-Oxobutanoate <=> (S)-2-Aceto-2-hydroxybutanoate. Pyruvate + 2-Oxobutanoate <=> (S)-2-Aceto-2-hydroxybutanoate + CO2 (R08648, EC 2.2.1.6). Catalysed by acetolactate synthase I/II/III large subunit: 18768072, 18776654; acetolactate synthase I/III small subunit: 18769654, 18779919.
7) (S)-2-Aceto-2-hydroxybutanoate <=> (R)-3-Hydroxy-3-methyl-2-oxopentanoate (R05069, EC 1.1.1.86). Catalysed by ketol-acid reductoisomerase: 18781215.
8) (R)-3-Hydroxy-3-methyl-2-oxopentanoate <=> (R)-2,3-Dihydroxy-3-methylpentanoate. (R)-2,3-Dihydroxy-3-methylpentanoate + NADP+ <=> (R)-3-Hydroxy-3-methyl-2-oxopentanoate + NADPH + H+ (R05068, EC 1.1.1.86). Catalysed by ketol-acid reductoisomerase: 18781215.
9) (R)-2,3-Dihydroxy-3-methylpentanoate <=> (S)-3-Methyl-2-oxopentanoic acid. (R)-2,3-Dihydroxy-3-methylpentanoate <=> (S)-3-Methyl-2-oxopentanoic acid + H2O (R05070, EC 4.2.1.9). Catalysed by dihydroxy-acid dehydratase: 18789488.
10) (S)-3-Methyl-2-oxopentanoic acid <=> L-Isoleucine. L-Isoleucine + 2-Oxoglutarate <=> (S)-3-Methyl-2-oxopentanoic acid + L-Glutamate (R02199, EC 2.6.1.42). Catalysed by branched-chain amino acid aminotransferase: 18766367, 18767948, 18773202, 18789451, 18790912.

## Reaction sequence 8
1) 5-Phospho-alpha-D-ribose 1-diphosphate <=> 1-(5-Phospho-D-ribosyl)-ATP. 1-(5-Phospho-D-ribosyl)-ATP + Diphosphate <=> ATP + 5-Phospho-alpha-D-ribose 1-diphosphate (R01071, EC 2.4.2.17). Catalysed by ATP phosphoribosyltransferase: 18768498.
2) 1-(5-Phospho-D-ribosyl)-ATP <=> Phosphoribosyl-AMP. 1-(5-Phospho-D-ribosyl)-ATP + H2O <=> Phosphoribosyl-AMP + Diphosphate (R04035, EC 3.6.1.31). Catalysed by phosphoribosyl-AMP cyclohydrolase / phosphoribosyl-ATP pyrophosphohydrolase: 18772194.
3) Phosphoribosyl-AMP <=> 5-(5-Phospho-D-ribosylaminoformimino)-1-(5-phosphoribosyl)-imidazole-4-carboxamide. Phosphoribosyl-AMP + H2O <=> 5-(5-Phospho-D-ribosylaminoformimino)-1-(5-phosphoribosyl)-imidazole-4-carboxamide (R04037, EC 3.5.4.19). Catalysed by phosphoribosyl-AMP cyclohydrolase / phosphoribosyl-ATP pyrophosphohydrolase: 18772194.
4) 5-(5-Phospho-D-ribosylaminoformimino)-1-(5-phosphoribosyl)-imidazole-4-carboxamide <=> N-(5'-Phospho-D-1'-ribulosylformimino)-5-amino-1-(5''-phospho-D-ribosyl)-4-imidazolecarboxamide (R04640, EC 5.3.1.16). Catalysed by phosphoribosylformimino-5-aminoimidazole carboxamide ribotide isomerase: 18769541.
5) N-(5'-Phospho-D-1'-ribulosylformimino)-5-amino-1-(5''-phospho-D-ribosyl)-4-imidazolecarboxamide <=> D-erythro-1-(Imidazol-4-yl)glycerol 3-phosphate. N-(5'-Phospho-D-1'-ribulosylformimino)-5-amino-1-(5''-phospho-D-ribosyl)-4-imidazolecarboxamide + L-Glutamine <=> D-erythro-1-(Imidazol-4-yl)glycerol 3-phosphate + 1-(5'-Phosphoribosyl)-5-amino-4-imidazolecarboxamide + L-Glutamate (R04558, EC 4.3.2.10). Catalysed by imidazole glycerol-phosphate synthase: 18779915.
6) D-erythro-1-(Imidazol-4-yl)glycerol 3-phosphate <=> 3-(Imidazol-4-yl)-2-oxopropyl phosphate. D-erythro-1-(Imidazol-4-yl)glycerol 3-phosphate <=> 3-(Imidazol-4-yl)-2-oxopropyl phosphate + H2O (R03457, EC 4.2.1.19). Catalysed by imidazoleglycerol-phosphate dehydratase: 18790894.
7) 3-(Imidazol-4-yl)-2-oxopropyl phosphate <=> L-Histidinol phosphate. L-Histidinol phosphate + 2-Oxoglutarate <=> 3-(Imidazol-4-yl)-2-oxopropyl phosphate + L-Glutamate (R03243, EC 2.6.1.9). Catalysed by histidinol-phosphate aminotransferase: 18774982.
8) L-Histidinol phosphate <=> L-Histidinol. L-Histidinol phosphate + H2O <=> L-Histidinol + Orthophosphate (R03013, EC 3.1.3.15). Catalysed by inositol-phosphate phosphatase / L-galactose 1-phosphate phosphatase / histidinol-phosphatase: 18768639.
9) L-Histidinol <=> L-Histidinal. L-Histidinol + NAD+ <=> L-Histidinal + NADH + H+ (R03012, EC 1.1.1.23). Catalysed by histidinol dehydrogenase: 18780955.
10) L-Histidinal <=> L-Histidine. L-Histidinal + H2O + NAD+ <=> L-Histidine + NADH + H+ (R01163, EC 1.1.1.23). Catalysed by histidinol dehydrogenase: 18780955.

## Reaction sequence 9
1) L-Glutamate <=> L-Glutamyl-tRNA(Glu). tRNA(Glu) + L-Glutamate + ATP <=> L-Glutamyl-tRNA(Glu) + Diphosphate + AMP (R05578, EC 6.1.1.17). Catalysed by glutamyl-tRNA synthetase: 18768048, 18771958.
2) L-Glutamyl-tRNA(Glu) <=> (S)-4-Amino-5-oxopentanoate. L-Glutamyl-tRNA(Glu) + NADPH + H+ <=> (S)-4-Amino-5-oxopentanoate + tRNA(Glu) + NADP+ (R04109, EC 1.2.1.70). Catalysed by glutamyl-tRNA reductase: 18767570, 18793314.
3) (S)-4-Amino-5-oxopentanoate <=> 5-Aminolevulinate. 5-Aminolevulinate <=> (S)-4-Amino-5-oxopentanoate (R02272, EC 5.4.3.8). Catalysed by glutamate-1-semialdehyde 2,1-aminomutase: 18776608.
4) 5-Aminolevulinate <=> Porphobilinogen. 2 5-Aminolevulinate <=> Porphobilinogen + 2 H2O (R00036, EC 4.2.1.24). Catalysed by porphobilinogen synthase: 18793880.
5) Porphobilinogen <=> Hydroxymethylbilane. 4 Porphobilinogen + H2O <=> Hydroxymethylbilane + 4 Ammonia (R00084, EC 2.5.1.61). Catalysed by hydroxymethylbilane synthase: 18789494.
6) Hydroxymethylbilane <=> Uroporphyrinogen III. Hydroxymethylbilane <=> Uroporphyrinogen III + H2O (R03165, EC 4.2.1.75). Catalysed by uroporphyrinogen-III synthase: 18788790.
7) Uroporphyrinogen III <=> Coproporphyrinogen III. Uroporphyrinogen III <=> Coproporphyrinogen III + 4 CO2 (R03197, EC 4.1.1.37). Catalysed by uroporphyrinogen decarboxylase: 18781451, 18784779.
8) Coproporphyrinogen III <=> Protoporphyrinogen IX. Coproporphyrinogen III + Oxygen <=> Protoporphyrinogen IX + 2 CO2 + 2 H2O (R03220, EC 1.3.3.3). Catalysed by coproporphyrinogen III oxidase: 18782304.
9) Protoporphyrinogen IX <=> Protoporphyrin. Protoporphyrinogen IX + 3 Oxygen <=> Protoporphyrin + 3 Hydrogen peroxide (R03222, EC 1.3.3.4). Catalysed by protoporphyrinogen/coproporphyrinogen III oxidase: 18781707, 18788016.
10) Protoporphyrin <=> Heme. Protoporphyrin + Fe2+ <=> Heme + 2 H+ (R00310, EC 4.98.1.1). Catalysed by protoporphyrin/coproporphyrin ferrochelatase: 18775486, 18788392.

## Reaction sequence 10 (genes listed for only part of it)
1) Chorismate <=> Isochorismate (R01717, EC 5.4.4.2). Catalysed by menaquinone-specific isochorismate synthase: 18776022; isochorismate synthase / 2-succinyl-5-enolpyruvyl-6-hydroxy-3-cyclohexene-1-carboxylate synthase / 2-succinyl-6-hydroxy-2,4-cyclohexadiene-1-carboxylate synthase / o-succinylbenzoate synthase: 18791507.
2) Isochorismate <=> 2-Succinyl-5-enolpyruvyl-6-hydroxy-3-cyclohexene-1-carboxylate. Isochorismate + 2-Oxoglutarate <=> 2-Succinyl-5-enolpyruvyl-6-hydroxy-3-cyclohexene-1-carboxylate + CO2 (R08165, EC 2.2.1.9). Catalysed by isochorismate synthase / 2-succinyl-5-enolpyruvyl-6-hydroxy-3-cyclohexene-1-carboxylate synthase / 2-succinyl-6-hydroxy-2,4-cyclohexadiene-1-carboxylate synthase / o-succinylbenzoate synthase: 18791507.
3) 2-Succinyl-5-enolpyruvyl-6-hydroxy-3-cyclohexene-1-carboxylate <=> (1R,6R)-6-Hydroxy-2-succinylcyclohexa-2,4-diene-1-carboxylate. 2-Succinyl-5-enolpyruvyl-6-hydroxy-3-cyclohexene-1-carboxylate <=> (1R,6R)-6-Hydroxy-2-succinylcyclohexa-2,4-diene-1-carboxylate + Pyruvate (R08166, EC 4.2.99.20). Catalysed by isochorismate synthase / 2-succinyl-5-enolpyruvyl-6-hydroxy-3-cyclohexene-1-carboxylate synthase / 2-succinyl-6-hydroxy-2,4-cyclohexadiene-1-carboxylate synthase / o-succinylbenzoate synthase: 18791507.
4) (1R,6R)-6-Hydroxy-2-succinylcyclohexa-2,4-diene-1-carboxylate <=> 2-Succinylbenzoate. 2-Succinylbenzoate + H2O <=> (1R,6R)-6-Hydroxy-2-succinylcyclohexa-2,4-diene-1-carboxylate (R04031, EC 4.2.1.113). Catalysed by isochorismate synthase / 2-succinyl-5-enolpyruvyl-6-hydroxy-3-cyclohexene-1-carboxylate synthase / 2-succinyl-6-hydroxy-2,4-cyclohexadiene-1-carboxylate synthase / o-succinylbenzoate synthase: 18791507.
5) 2-Succinylbenzoate <=> 2-Succinylbenzoyl-CoA. ATP + 2-Succinylbenzoate + CoA <=> AMP + Diphosphate + 2-Succinylbenzoyl-CoA (R04030, EC 6.2.1.26). Catalysed by o-succinylbenzoate---CoA ligase: 18779571.
6) 2-Succinylbenzoyl-CoA <=> 1,4-Dihydroxy-2-naphthoyl-CoA. 2-Succinylbenzoyl-CoA <=> 1,4-Dihydroxy-2-naphthoyl-CoA + H2O (R07263, EC 4.1.3.36). Catalysed by naphthoate synthase: 18793800.
7) 1,4-Dihydroxy-2-naphthoyl-CoA <=> 1,4-Dihydroxy-2-naphthoate. 1,4-Dihydroxy-2-naphthoyl-CoA + H2O <=> 1,4-Dihydroxy-2-naphthoate + CoA (R07262, EC 3.1.2.28). Catalysed by 1,4-dihydroxy-2-naphthoyl-CoA hydrolase: 18775817, 18775908.
8) 1,4-Dihydroxy-2-naphthoate => 2-Carboxy-1,4-naphthoquinone. Reaction R12254. No gene is listed for this step.
9) 2-Carboxy-1,4-naphthoquinone + Phytyl diphosphate <=> 2-Phytyl-1,4-naphthoquinone. Phytyl diphosphate + 2-Carboxy-1,4-naphthoquinone <=> 2-Phytyl-1,4-naphthoquinone + Diphosphate + CO2 (R12255, EC 2.5.1.130). Catalysed by 2-carboxy-1,4-naphthoquinone phytyltransferase: 18768593.
10) 2-Phytyl-1,4-naphthoquinone <=> Demethylphylloquinol. 2-Phytyl-1,4-naphthoquinone + NADPH + H+ <=> Demethylphylloquinol + NADP+ (R11061, EC 1.6.5.12). Catalysed by demethylphylloquinone reductase: 18777173.
11) Demethylphylloquinol <=> Phylloquinol. Demethylphylloquinol + S-Adenosyl-L-methionine <=> Phylloquinol + S-Adenosyl-L-homocysteine (R04994, EC 2.1.1.329). Catalysed by demethylphylloquinol methyltransferase: 18791522.

## Reaction sequence 11
1) GTP <=> 2,5-Diamino-6-(5-phospho-D-ribosylamino)pyrimidin-4(3H)-one. GTP + 4 H2O <=> Formate + 2,5-Diamino-6-(5-phospho-D-ribosylamino)pyrimidin-4(3H)-one + 2 Orthophosphate (R00425, EC 3.5.4.25). Catalysed by 3,4-dihydroxy 2-butanone 4-phosphate synthase / GTP cyclohydrolase II: 18767804, 18772997, 18774437.
2) 2,5-Diamino-6-(5-phospho-D-ribosylamino)pyrimidin-4(3H)-one <=> 5-Amino-6-(5'-phosphoribosylamino)uracil. 2,5-Diamino-6-(5-phospho-D-ribosylamino)pyrimidin-4(3H)-one + H2O <=> 5-Amino-6-(5'-phosphoribosylamino)uracil + Ammonia (R03459, EC 3.5.4.26). Catalysed by diaminohydroxyphosphoribosylaminopyrimidine deaminase / 5-amino-6-(5-phosphoribosylamino)uracil reductase: 18774334, 18787251.
3) 5-Amino-6-(5'-phosphoribosylamino)uracil <=> 5-Amino-6-(5'-phospho-D-ribitylamino)uracil. 5-Amino-6-(5'-phospho-D-ribitylamino)uracil + NADP+ <=> 5-Amino-6-(5'-phosphoribosylamino)uracil + NADPH + H+ (R03458, EC 1.1.1.193). Catalysed by diaminohydroxyphosphoribosylaminopyrimidine deaminase / 5-amino-6-(5-phosphoribosylamino)uracil reductase: 18774334, 18787251.
4) 5-Amino-6-(5'-phospho-D-ribitylamino)uracil <=> 5-Amino-6-(1-D-ribitylamino)uracil. 5-Amino-6-(5'-phospho-D-ribitylamino)uracil + H2O <=> 5-Amino-6-(1-D-ribitylamino)uracil + Orthophosphate (R07280, EC 3.1.3.104). Catalysed by FMN hydrolase / 5-amino-6-(5-phospho-D-ribitylamino)uracil phosphatase: 18772923; 5-amino-6-(5-phospho-D-ribitylamino)uracil phosphatase: 18776726.
5) New starting compound: D-Ribulose 5-phosphate <=> L-3,4-Dihydroxybutan-2-one 4-phosphate. D-Ribulose 5-phosphate <=> L-3,4-Dihydroxybutan-2-one 4-phosphate + Formate (R07281, EC 4.1.99.12). Catalysed by 3,4-dihydroxy 2-butanone 4-phosphate synthase / GTP cyclohydrolase II: 18767804, 18772997, 18774437.
6) 5-Amino-6-(1-D-ribitylamino)uracil + L-3,4-Dihydroxybutan-2-one 4-phosphate <=> 6,7-Dimethyl-8-(D-ribityl)lumazine. 5-Amino-6-(1-D-ribitylamino)uracil + L-3,4-Dihydroxybutan-2-one 4-phosphate <=> 6,7-Dimethyl-8-(D-ribityl)lumazine + 2 H2O + Orthophosphate (R04457, EC 2.5.1.78). Catalysed by 6,7-dimethyl-8-ribityllumazine synthase: 18769523.
7) 6,7-Dimethyl-8-(D-ribityl)lumazine <=> Riboflavin. 2 6,7-Dimethyl-8-(D-ribityl)lumazine <=> Riboflavin + 5-Amino-6-(1-D-ribitylamino)uracil (R00066, EC 2.5.1.9). Catalysed by riboflavin synthase: 18766049.

The pathway described above: Biosynthesis of secondary metabolites - Prunus persica (peach)
KEGG pathway pper01110
Class: Pathway map
